One subsystem of Gut microbiome atlas model msp_0345, a genome-scale metabolic model of Faecalibacterium prausnitzii 8 (metagenomic species pangenome msp_0345): 3 reactions.
The model file names no subsystems; reactions are grouped by the subsystem or pathway that their identifiers have in BiGG, VMH, KEGG or MetaCyc, so a group may be only a fragment of its pathway.

1. rxn02078, EC 2.4.1.17
   H+ + UDPglucuronate + Tretin M => UDP + Retinoyl glucuronide  (cytosol)

2. retinol: NADP+ oxidoreductase, EC 1.1.1.-, 1.1.1.300
   NADPH + H+ + Retinal => NADP + Retinol  (cytosol)

3. rxn11894, EC 1.1.1.-
   NADP + 9-cis-Retinol <=> NADPH + H+ + 9-cis-Retinal  (cytosol)

Subsystem: Retinol metabolism